KBase model GCF_000226565.1: Porphyrin and chlorophyll metabolism
Organism: Brumicola nitratireducens FR1064
22 reactions and 12 genes.
The model file names no subsystems; reactions are grouped by the subsystem or pathway that their identifiers have in BiGG, VMH, KEGG or MetaCyc, so a group may be only a fragment of its pathway.

- 4 H+ + UroporphyrinogenI <=> 4 CO2 + CoproporphyrinogenI in the cytosol. Uroporphyrinogen I carboxy-lyase (EC 4.1.1.37), encoded by GNIT_RS14935.
- 2 5-Aminolevulinate => 2 H2O + H+ + Porphobilinogen in the cytosol. 5-aminolevulinate hydro-lyase (adding 5-aminolevulinate and cyclizing; porphobilinogen-forming) (EC 4.2.1.24), encoded by GNIT_RS02445.
- H2O + 4 Porphobilinogen => 4 NH3 + Hydroxymethylbilane in the cytosol. porphobilinogen:(4-[2-carboxyethyl]-3-[carboxymethyl]pyrrol-2-yl)methyltransferase (hydrolysing) (EC 2.5.1.61, 4.3.1.8), encoded by GNIT_RS00990.
- Hydroxymethylbilane => H2O + UroporphyrinogenIII in the cytosol. Hydroxymethylbilane hydro-lyase(cyclizing) (EC 4.2.1.75), no gene assigned.
- 4 H+ + UroporphyrinogenIII <=> 4 CO2 + CoproporphyrinogenIII in the cytosol. Uroporphyrinogen-III carboxy-lyase (EC 4.1.1.37), encoded by GNIT_RS14935.
- 2 S-Adenosyl-L-methionine + CoproporphyrinogenIII <=> 2 CO2 + 2 L-Methionine + ProtoporphyrinogenIX + 2 5'-Deoxyadenosine in the cytosol. coproporphyrinogen-III:S-adenosyl-L-methionine oxidoreductase(decarboxylating) (EC 1.3.98.3, 1.3.99.22), encoded by GNIT_RS07390.
- O2 + 2 H+ + CoproporphyrinogenIII <=> 2 H2O + 2 CO2 + ProtoporphyrinogenIX in the cytosol. Coproporphyrinogen:oxygen oxidoreductase(decarboxylating) (EC 1.3.3.3), encoded by GNIT_RS00125.
- 3 O2 + 2 ProtoporphyrinogenIX => 6 H2O + 2 Protoporphyrin in the cytosol. Protoporphyrinogen-IX:oxygen oxidoreductase (EC 1.3.3.4), no gene assigned.
- Protoporphyrin + Fe2+ <=> Heme + 2 H+ in the cytosol. protoheme ferro-lyase (protoporphyrin-forming) (EC 4.99.1.1), encoded by GNIT_RS14855.
- H2O + Heme + Farnesyldiphosphate <=> PPi + H+ + hemeO in the cytosol. protoheme IX farnesyltransferase (EC 2.5.1.-), encoded by GNIT_RS16855.
- 5-Aminolevulinate <=> L-Glutamate1-semialdehyde in the cytosol. (S)-4-Amino-5-oxopentanoate 4,5-aminomutase (EC 5.4.3.8), encoded by GNIT_RS02060.
- NADPH + H+ + L-Glutamyl-tRNA-Glu <=> NADP + L-Glutamate1-semialdehyde + tRNA-Glu in the cytosol. L-glutamate-semialdehyde: NADP+ oxidoreductase(L-glutamyl-tRNA(Glu)-forming) (EC 1.2.1.70), encoded by GNIT_RS10195.
- ATP + L-Glutamate + tRNA-Glu => PPi + AMP + H+ + L-Glutamyl-tRNA-Glu in the cytosol. L-Glutamate:tRNA(Glu) ligase (AMP-forming) (EC 6.1.1.17, 6.1.1.24), encoded by GNIT_RS06605.
- 2 H+ + Siroheme <=> Sirohydrochlorin + Fe2+ in the cytosol. S-Adenosyl-L-methionine:uroporphyrin-III C-methyltransferase (EC 4.99.1.4), encoded by GNIT_RS13730.
- O2 + 4 H+ + 4 Fe2+ <=> 2 H2O + 4 fe3 in the cytosol. Fe(II):oxygen oxidoreductase (EC 1.16.3.1), encoded by GNIT_RS02970.
- Nicotinate ribonucleotide + Dimethylbenzimidazole => H+ + Niacin + alpha-Ribazole 5'-phosphate in the cytosol. Nicotinate-nucleotide:dimethylbenzimidazole phospho-D-ribosyltransferase (EC 2.4.2.21), no gene assigned.
- H2O + alpha-Ribazole 5'-phosphate => Phosphate + alpha-Ribazole in the cytosol. alpha-ribazole 5-phosphate phosphatase (EC 3.1.3.73), no gene assigned.
- alpha-Ribazole + Adenosylcobinamide-GDP => H+ + GMP + Calomide in the cytosol. Adenosylcobalamin 5'-phosphate synthase (EC 2.7.8.26), no gene assigned.
- NAD + Precorrin 2 => NADH + 2 H+ + Sirohydrochlorin in the cytosol. S-Adenosyl-L-methionine:uroporphyrin-III C-methyltransferase (EC 1.3.1.76), no gene assigned.
- ATP + H+ + Cobinamide => Triphosphate + Adenosyl cobinamide in the cytosol. ATP:cobinamide Cobeta-adenosyltransferase (EC 2.5.1.17), no gene assigned.
- GTP + Adenosyl cobinamide => GDP + H+ + Adenosyl cobinamide phosphate in the cytosol. rxn04413 (EC 2.7.1.156), no gene assigned.
- GTP + Adenosyl cobinamide phosphate => PPi + H+ + Adenosylcobinamide-GDP in the cytosol. Adenosyl cobinamide phosphate guanyltransferase (EC 2.7.7.62), no gene assigned.